# De Novo Triacylglycerol Biosynthesis TG(15:0/14:0/20:4(8Z,11Z,14Z,17Z)) (SMP0151440)

Organism: Bos taurus
Category: Metabolite Pathway / Metabolic
Propagated by homology from SMP0016945

## Summary
A triglyceride (TG, triacylglycerol, TAG, or triacylglyceride) is an ester derived from glycerol and three fatty acids. Triglycerides are the main constituents of body fat in humans and other animals, as well as vegetable fat. They are also present in the blood to enable the bidirectional transference of adipose fat and blood glucose from the liver, and are a major component of human skin oils. (Wikipedia) De novo biosynthesis of triglycerides is also known as the phosphatidic acid pathway, and it is mainly associated with the liver and adipose tissue. All membrane-localized enzymes are coloured dark green in the image. First, dihydroxyacetone phosphate (or glycerone phosphate) from glycolysis is used by the cytosolic enzyme glycerol-3-phosphate dehydrogenase [NAD(+)] to synthesize sn-glycerol 3-phosphate. Second, the mitochondrial outer membrane enzyme glycerol-3-phosphate acyltransferase esterifies an acyl-group to the sn-1 position of sn-glycerol 3-phosphate to form 1-acyl-sn-glycerol 3-phosphate (lysophosphatidic acid or LPA). The next three steps are localized to the endoplasmic reticulum membrane. The enzyme 1-acyl-sn-glycerol-3-phosphate acyltransferase converts LPA into phosphatidic acid (1,2-diacyl-sn-glycerol 3-phosphate) by esterifying an acyl-group to the sn-2 position of the glycerol backbone. Next, magnesium-dependent phosphatidate phosphatase catalyzes the conversion of phosphatidic acid into diacylglycerol. Last, the enzyme diacylglycerol O-acyltransferase synthesizes triacylglycerol from diacylglycerol and a fatty acyl-CoA.

## Reactions among these elements
1. Dihydroxyacetone phosphate + NADH => Glycerol 3-phosphate + NAD; enzyme: Glycerol-3-phosphate dehydrogenase [NAD(+)], cytoplasmic (GPD1)
2. Pentadecanoyl-CoA + Glycerol 3-phosphate => Coenzyme A + LysoPA(15:0/0:0); enzyme: Glycerol-3-phosphate acyltransferase (GNPAT), glycerol-3-phosphate acyltransferase
3. LysoPA(15:0/0:0) + Tetradecanoyl-CoA  => Coenzyme A + PA(15:0/14:0); enzyme: 1-Acyl-sn-glycerol-3-phosphate acyltransferase
4. PA(15:0/14:0) + Water => DG(15:0/14:0/0:0) + Phosphate; enzyme: Phosphatidate phosphatase
5. DG(15:0/14:0/0:0) + Eicosatetraenoyl-CoA => TG(15:0/14:0/20:4(8Z,11Z,14Z,17Z)) + Coenzyme A; enzyme: Diacylglycerol O-acyltransferase

## Proteins
Glycerol-3-phosphate dehydrogenase [NAD(+)], cytoplasmic (GPD1, Q5EA88)

## Metabolites
Coenzyme A; DG(15:0/14:0/0:0); Dihydroxyacetone phosphate; Eicosatetraenoyl-CoA; Glycerol 3-phosphate; Hydrogen Ion; LysoPA(15:0/0:0); NAD; NADH; PA(15:0/14:0); Pentadecanoyl-CoA; Phosphate; Tetradecanoyl-CoA ; TG(15:0/14:0/20:4(8Z,11Z,14Z,17Z)); Water

## References
PMID 16305752, PMID 16276094, PMID 11860120, PMID 19393038, PMID 11827942, PMID 12077321